Starch and sucrose metabolism in Pseudoflavonifractor capillosus strain ATCC 29799
Subsystem of AGORA 1.03 Pseudoflavonifractor capillosus strain ATCC 29799, a genome-scale metabolic model of Pseudoflavonifractor capillosus strain ATCC 29799. It holds 13 reactions and 24 genes.

1. Amylomaltase (maltotriose) (AMALT1), EC 2.4.1.25
   Maltose + maltotriose → D-glucose + Maltotetraose  (cytosol)
   Genes: 411467.6.peg.2084

2. beta-glucosidase (methyl-alpha-D-glucoside) (MADGBG)
   H2O + alpha-Methyl-D-glucoside ⇌ D-glucose + methanol  (cytosol)
   Genes: 411467.6.peg.1300 or (411467.6.peg.1342 and 411467.6.peg.172 and 411467.6.peg.2824 and 411467.6.peg.2825 and 411467.6.peg.2826 and 411467.6.peg.3204) or 411467.6.peg.2393 or 411467.6.peg.2641 or 411467.6.peg.2738 or 411467.6.peg.2821 or (411467.6.peg.3219 and 411467.6.peg.688 and 411467.6.peg.689) or (411467.6.peg.3616 and 411467.6.peg.3617) or 411467.6.peg.475

3. beta-glucosidase (MBDGBG)
   H2O + beta-Methylglucoside ⇌ D-glucose + methanol  (cytosol)
   Genes: 411467.6.peg.1300 or (411467.6.peg.1342 and 411467.6.peg.172 and 411467.6.peg.2824 and 411467.6.peg.2825 and 411467.6.peg.2826 and 411467.6.peg.3204) or 411467.6.peg.2393 or 411467.6.peg.2641 or 411467.6.peg.2738 or 411467.6.peg.2821 or (411467.6.peg.3219 and 411467.6.peg.688 and 411467.6.peg.689) or (411467.6.peg.3616 and 411467.6.peg.3617) or 411467.6.peg.475

4. Amylomaltase (maltotetraose) (AMALT2), EC 2.4.1.25
   Maltose + Maltotetraose → D-glucose + maltopentaose  (cytosol)
   Genes: 411467.6.peg.2084

5. Amylomaltase (maltopentaose) (AMALT3), EC 2.4.1.25
   Maltose + maltopentaose → D-glucose + Maltohexaose  (cytosol)
   Genes: 411467.6.peg.2084

6. Amylomaltase (maltohexaose) (AMALT4), EC 2.4.1.25
   Maltose + Maltohexaose → D-glucose + maltoheptaose  (cytosol)
   Genes: 411467.6.peg.2084

7. 1,4-beta-D-Glucan glucohydrolase (BGLA), EC 3.2.1.21, 3.2.1.74
   cellobiose + H2O → 2 D-glucose  (cytosol)
   Genes: 411467.6.peg.1300 or (411467.6.peg.1342 and 411467.6.peg.172 and 411467.6.peg.2824 and 411467.6.peg.2825 and 411467.6.peg.2826 and 411467.6.peg.3204) or 411467.6.peg.2393 or 411467.6.peg.2641 or 411467.6.peg.2738 or 411467.6.peg.2821 or (411467.6.peg.3219 and 411467.6.peg.688 and 411467.6.peg.689) or (411467.6.peg.3616 and 411467.6.peg.3617) or 411467.6.peg.475

8. 1,4-beta-D-Glucan glucohydrolase, reversible (BGLAr)
   cellobiose + H2O ⇌ 2 beta D-glucose  (cytosol)
   Genes: 411467.6.peg.1300 or (411467.6.peg.1342 and 411467.6.peg.172 and 411467.6.peg.2824 and 411467.6.peg.2825 and 411467.6.peg.2826 and 411467.6.peg.3204) or 411467.6.peg.2393 or 411467.6.peg.2641 or 411467.6.peg.2738 or 411467.6.peg.2821 or (411467.6.peg.3219 and 411467.6.peg.688 and 411467.6.peg.689) or (411467.6.peg.3616 and 411467.6.peg.3617) or 411467.6.peg.475

9. maltose-6-phosphate hydrolase (MALT6PH)
   H2O + Maltose 6-phosphate → D-Glucose 6-phosphate + D-glucose  (cytosol)
   Genes: 411467.6.peg.396

10. maltose O-acetyltransferase (MALTATr), EC 2.3.1.79
   Acetyl-CoA + Maltose ⇌ Acetyl-maltose + CoA  (cytosol)
   Genes: 411467.6.peg.3409

11. trehalose-6-phosphate hydrolase (TRE6PH), EC 3.2.1.122, 3.2.1.93
   H2O + alpha,alpha-Trehalose 6-phosphate → D-Glucose 6-phosphate + D-glucose  (cytosol)
   Genes: 411467.6.peg.870

12. Glycogen phosphorylase (GLCP3)
   Glycogen + H+ + phosphate ⇌ D-Glucose 1-phosphate + glycogen(n-1)  (cytosol)
   Genes: 411467.6.peg.2183

13. Glycogen synthase ADPGlc (GLCS3)
   ADP alpha-D-glucoside(2-) + glycogen(n-1) ⇌ ADP + Glycogen  (cytosol)
   Genes: 411467.6.peg.2184 or 411467.6.peg.3082